Erythranthe_guttata_SEED_model (dengxiao01/model_contorl): oleate biosynthesis I (plants)
Organism: Erythranthe guttata
5 reactions and 15 genes.
The model file names no subsystems; reactions are grouped by the subsystem or pathway that their identifiers have in BiGG, VMH, KEGG or MetaCyc, so a group may be only a fragment of its pathway.

- ATP + CoA + Oleate → PPi + AMP + H+ + cis-octadec-9-enoyl-coa in the endoplasmic_Reticulum_0. acyl coa transferase (c18:1(c9)) (EC 6.2.1.3), encoded by Migut.A00645.1 or Migut.D00057.1 or Migut.B01857.1 or Migut.B00284.1 or Migut.H01281.1 or Migut.C01124.1 or Migut.O00423.1 or Migut.N02009.1.
- ATP + CoA + Oleate → PPi + AMP + H+ + cis-octadec-9-enoyl-coa in the peroxisome_0. acyl coa transferase (c18:1(c9)) (EC 6.2.1.3), encoded by Migut.A00645.1 or Migut.D00057.1 or Migut.B01857.1 or Migut.B00284.1 or Migut.H01281.1 or Migut.C01124.1 or Migut.O00423.1 or Migut.N02009.1.
- O2 + Stearoyl-[acyl-carrier protein] + Reduced-ferredoxins ⇌ 2 H2O + O-(S-(9Z)-octadecenoylpantetheine-4'-phosphoryl)-L-serine residue + Oxidized-ferredoxins in the stroma_0. RXN-7903 (EC 1.14.19.2), encoded by Migut.N03061.1 or Migut.G01174.1 or Migut.F01841.1 or Migut.F02090.1 or Migut.N03062.1.
- H2O + H+ + O-(S-(9Z)-octadecenoylpantetheine-4'-phosphoryl)-L-serine residue ⇌ Oleate + ACP in the stroma_0. oleoyl acyl carrier protein hydrolase d0 (EC 3.1.2.14), encoded by Migut.N00629.1 or Migut.K00469.1.
- ATP + CoA + Oleate → PPi + AMP + H+ + cis-octadec-9-enoyl-coa in the stroma_0. acyl coa transferase (c18:1(c9)) (EC 6.2.1.3), encoded by Migut.A00645.1 or Migut.D00057.1 or Migut.B01857.1 or Migut.B00284.1 or Migut.H01281.1 or Migut.C01124.1 or Migut.O00423.1 or Migut.N02009.1.

Genes: Migut.A00645.1, Migut.D00057.1, Migut.B01857.1, Migut.B00284.1, Migut.H01281.1, Migut.C01124.1, Migut.O00423.1, Migut.N02009.1, Migut.N00629.1, Migut.K00469.1, Migut.N03061.1, Migut.G01174.1, Migut.F01841.1, Migut.F02090.1, Migut.N03062.1